De Novo Triacylglycerol Biosynthesis TG(18:1(9Z)/18:3(6Z,9Z,12Z)/20:4(5Z,8Z,11Z,14Z)) (SMP0090449, PW091469)

Organism: Rattus norvegicus
Category: Metabolic

Reactions
1. NADH + Dihydroxyacetone phosphate + Hydrogen Ion => NAD + Glycerol 3-phosphate; catalysed by Glycerol-3-phosphate dehydrogenase [NAD(+)], cytoplasmic (Gpd1l)
2. Oleoyl-CoA + Glycerol 3-phosphate => Coenzyme A + LPA(18:1(9Z)/0:0); catalysed by Glycerol-3-phosphate acyltransferase 2, mitochondrial (Gpat2)
3. Transport: LPA(18:1(9Z)/0:0) [Mitochondrial Outer Membrane] => LPA(18:1(9Z)/0:0) [Endoplasmic Reticulum Membrane]
4. LPA(18:1(9Z)/0:0) + gamma-Linolenoyl-CoA => Coenzyme A + PA(18:1(9Z)/18:3(6Z,9Z,12Z)); catalysed by 1-acylglycerol-3-phosphate O-acyltransferase 1
5. Water + PA(18:1(9Z)/18:3(6Z,9Z,12Z)) => DG(18:1(9Z)/18:3(6Z,9Z,12Z)/0:0) + Phosphate; catalysed by Lipin 2
6. Arachidonyl-CoA + DG(18:1(9Z)/18:3(6Z,9Z,12Z)/0:0) => Coenzyme A + TG(18:1(9Z)/18:3(6Z,9Z,12Z)/20:4(5Z,8Z,11Z,14Z)); catalysed by Diacylglycerol O-acyltransferase (Dgat1)

Linked pathways
Glycolysis via Dihydroxyacetone phosphate

Proteins
Glycerol-3-phosphate dehydrogenase [NAD(+)] (Gpd1l, D3ZAP9); Glycerol-3-phosphate acyltransferase 2, mitochondrial (Gpat2, D3ZI76); 1-acylglycerol-3-phosphate O-acyltransferase 1; Lipin 2; Diacylglycerol O-acyltransferase 1 (Dgat1, Q9ERM3)

Metabolites
Arachidonyl-CoA; Coenzyme A; DG(18:1(9Z)/18:3(6Z,9Z,12Z)/0:0); Dihydroxyacetone phosphate; Glycerol 3-phosphate; Hydrogen Ion; LPA(18:1(9Z)/0:0); NAD; NADH; Oleoyl-CoA; PA(18:1(9Z)/18:3(6Z,9Z,12Z)); Phosphate; TG(18:1(9Z)/18:3(6Z,9Z,12Z)/20:4(5Z,8Z,11Z,14Z)); Water; gamma-Linolenoyl-CoA

Description
A triglyceride (TG, triacylglycerol, TAG, or triacylglyceride) is an ester derived from glycerol and three fatty acids. Triglycerides are the main constituents of body fat in humans and other animals, as well as vegetable fat. They are also present in the blood to enable the bidirectional transference of adipose fat and blood glucose from the liver, and are a major component of human skin oils (Wikipedia). De novo biosynthesis of triglycerides is also known as the phosphatidic acid pathway, and it is mainly associated with the liver and adipose tissue. All membrane-localized enzymes are coloured dark green in the image. First, dihydroxyacetone phosphate (or glycerone phosphate) from glycolysis is used by the cytosolic enzyme glycerol-3-phosphate dehydrogenase [NAD(+)] to synthesize sn-glycerol 3-phosphate. Second, the mitochondrial outer membrane enzyme glycerol-3-phosphate acyltransferase esterifies an acyl-group to the sn-1 position of sn-glycerol 3-phosphate to form 1-acyl-sn-glycerol 3-phosphate (lysophosphatidic acid or LPA). The next three steps are localized to the endoplasmic reticulum membrane. The enzyme 1-acyl-sn-glycerol-3-phosphate acyltransferase converts LPA into phosphatidic acid (1,2-diacyl-sn-glycerol 3-phosphate) by esterifying an acyl-group to the sn-2 position of the glycerol backbone. Next, magnesium-dependent phosphatidate phosphatase catalyzes the conversion of phosphatidic acid into diacylglycerol. Last, the enzyme diacylglycerol O-acyltransferase synthesizes triacylglycerol from diacylglycerol and a fatty acyl-CoA.